Path2Models BMID000000140779: Synthesis and degradation of ketone bodies
Organism: Shewanella halifaxensis (strain HAW-EB4)
3 reactions and 7 genes.
The model assigns no subsystems; reactions are grouped by the KEGG pathway of their KEGG reaction, so a group may be only a fragment of its pathway. Arrows are two-way because the pipeline did not curate directions.

reaction | equation | compartment | EC | gene rule | PMID
succinyl-CoA:acetoacetate CoA-transferase | acetoacetate + succinyl-CoA(5-) <-> acetoacetyl-CoA(4-) + succinate(2-) | intracellular | 2.8.3.5 | Shal_2908 or Shal_2909 | -
Acetyl-CoA:acetyl-CoA C-acetyltransferase | CoA + acetoacetyl-CoA(4-) <-> 2 acetyl-CoA(4-) | intracellular | 2.3.1.16, 2.3.1.9 | Shal_2132 or Shal_2141 or Shal_2748 or Shal_2878 | -
(S)-3-hydroxy-3-methylglutaryl-CoA acetoacetate-lyase (acetyl-CoA-forming) | acetoacetate + acetyl-CoA(4-) <-> (3S)-3-hydroxy-3-methylglutaryl-CoA(5-) | intracellular | 4.1.3.4 | Shal_2907 | -

Genes: Shal_2132, Shal_2141, Shal_2748, Shal_2878, Shal_2907, Shal_2908, Shal_2909